One subsystem of Path2Models BMID000000140458, a genome-scale metabolic model of Pseudomonas putida S16: 4 reactions and 12 genes.
The model assigns no subsystems; reactions are grouped by the KEGG pathway of their KEGG reaction, so a group may be only a fragment of its pathway. Arrows are two-way because the pipeline did not curate directions.

- H(+) + dTDP-4-dehydro-6-deoxy-L-mannose(2-) + NADPH ⇌ NADP(+) + dTDP-6-deoxy-beta-L-mannose in the intracellular. dTDP-6-deoxy-L-talose:NADP+ 4-oxidoreductase (EC 1.1.1.133, 1.1.1.134), encoded by PPS_0497 or PPS_1424 or MetaCyc_GH0R_493_MONOMER or MetaCyc_GH0R_1410_MONOMER.
- dTDP-4-dehydro-6-deoxy-L-mannose(2-) ⇌ dTDP-4-dehydro-6-deoxy-alpha-D-glucose in the intracellular. dTDP-4-dehydro-6-deoxy-D-glucose 3,5-epimerase (EC 5.1.3.13), encoded by PPS_0258 or PPS_1422 or MetaCyc_GH0R_254_MONOMER or MetaCyc_GH0R_1408_MONOMER.
- H2O + dTDP-4-dehydro-6-deoxy-alpha-D-glucose ⇌ dTDP-alpha-D-glucose in the intracellular. dTDPglucose 4,6-hydro-lyase (EC 4.2.1.46), encoded by PPS_1425 or MetaCyc_GH0R_1411_MONOMER.
- H(+) + diphosphate(3-) + dTDP-alpha-D-glucose ⇌ H(+) + dTTP(3-) + alpha-D-glucose 1-phosphate(2-) in the intracellular. dTTP:alpha-D-glucose-1-phosphate thymidylyltransferase (EC 2.7.7.24, 2.7.7.33), encoded by PPS_1423 or MetaCyc_GH0R_1409_MONOMER.

Subsystem: Polyketide sugar unit biosynthesis